Cardiolipin Biosynthesis CL(16:0/18:0/20:5(5Z,8Z,11Z,14Z,17Z)/22:6(4Z,7Z,10Z,13Z,16Z,19Z)) (SMP0206025)

Organism: Homo sapiens
Category: Metabolite Pathway / Metabolic

Summary
Cardiolipin (CL) is an important component of the inner mitochondrial membrane where it constitutes about 20% of the total lipid composition. It is essential for the optimal function of numerous enzymes that are involved in mitochondrial energy metabolism (Wikipedia). Cardiolipin biosynthesis occurs mainly in the mitochondria, but there also exists an alternative synthesis route for CDP-diacylglycerol that takes place in the endoplasmic reticulum. This second route may supplement this pathway. All membrane-localized enzymes are coloured dark green in the image. First, dihydroxyacetone phosphate (or glycerone phosphate) from glycolysis is used by the cytosolic enzyme glycerol-3-phosphate dehydrogenase [NAD(+)] to synthesize sn-glycerol 3-phosphate. Second, the mitochondrial outer membrane enzyme glycerol-3-phosphate acyltransferase esterifies an acyl-group to the sn-1 position of sn-glycerol 3-phosphate to form 1-acyl-sn-glycerol 3-phosphate (lysophosphatidic acid or LPA). Third, the enzyme 1-acyl-sn-glycerol-3-phosphate acyltransferase converts LPA into phosphatidic acid (PA or 1,2-diacyl-sn-glycerol 3-phosphate) by esterifying an acyl-group to the sn-2 position of the glycerol backbone. PA is then transferred to the inner mitochondrial membrane to continue cardiolipin synthesis. Fourth, magnesium-dependent phosphatidate cytidylyltransferase catalyzes the conversion of PA into CDP-diacylglycerol. Fifth, CDP-diacylglycerol--glycerol-3-phosphate 3-phosphatidyltransferase synthesizes phosphatidylglycerophosphate (PGP). Sixth, phosphatidylglycerophosphatase and protein-tyrosine phosphatase dephosphorylates PGP to form phosphatidylglycerol (PG). Last, cardiolipin synthase catalyzes the synthesis of cardiolipin by transferring a phosphatidyl group from a second CDP-diacylglycerol to PG. It requires a divalent metal cation cofactor.

Proteins
Glycerol-3-phosphate dehydrogenase [NAD(+)], cytoplasmic (GPD1, P21695); 1-Acyl-sn-glycerol-3-phosphate acyltransferase epsilon (AGPAT5, Q9NUQ2); Phosphatidate cytidylyltransferase 2 (CDS2, O95674); CDP-diacylglycerol--glycerol-3-phosphate 3-phosphatidyltransferase, mitochondrial (PGS1, Q32NB8); Phosphatidylglycerophosphatase and protein-tyrosine phosphatase 1 (PTPMT1, Q8WUK0); Cardiolipin synthase (CRLS1, Q9UJA2); Glycerol-3-phosphate acyltransferase

Genes in the diagram
GPAM

Metabolites
CDP-DG(16:0/18:0); Coenzyme A; Cytidine monophosphate; Cytidine triphosphate; Dihydroxyacetone phosphate; Glycerol 3-phosphate; Hydrogen Ion; LysoPA(16:0/0:0); NAD; NADH; PA(16:0/18:0); PG(16:0/16:0); PGP(16:0/18:0); Phosphate; Pyrophosphate; Stearoyl-CoA; Water

Reactions among these elements
1. Dihydroxyacetone phosphate + NADH => Glycerol 3-phosphate + NAD; enzyme: Glycerol-3-phosphate dehydrogenase [NAD(+)], cytoplasmic (GPD1)
2. LysoPA(16:0/0:0) + Stearoyl-CoA => PA(16:0/18:0) + Coenzyme A; enzyme: 1-Acyl-sn-glycerol-3-phosphate acyltransferase epsilon (AGPAT5)
3. Cytidine triphosphate + PA(16:0/18:0) => Pyrophosphate + CDP-DG(16:0/18:0); enzyme: Phosphatidate cytidylyltransferase 2 (CDS2)
4. CDP-DG(16:0/18:0) + Glycerol 3-phosphate => PGP(16:0/18:0) + Cytidine monophosphate; enzyme: CDP-diacylglycerol--glycerol-3-phosphate 3-phosphatidyltransferase, mitochondrial (PGS1)

References
PMID 16678169, PMID 21173190, PMID 22409430, PMID 18238778, PMID 24549054, PMID 7772607, PMID 14702039, PMID 17974005